Alanine and Aspartate Metabolism in an organism or community that the file does not name
Subsystem of P3_G6 (Mvgnu/glyclact), a genome-scale metabolic model of an organism or community that the file does not name. It holds 6 reactions and 9 genes.
The model file names no subsystems; reactions are grouped by the subsystem or pathway that their identifiers have in BiGG, VMH, KEGG or MetaCyc, so a group may be only a fragment of its pathway.

reaction | equation | compartment | EC | gene rule | PMID
ALAR: Alanine racemase | L-Alanine <=> D-Alanine | cytosol | 5.1.1.1 | ACHFPADA_00359 or ACHFPADA_01403 or ACHFPADA_03072 | -
DAAD: D-Amino acid dehydrogenase | D-Alanine + FAD + H2O => FADH2 + Ammonium + Pyruvate | cytosol | 1.4.99.1 | ACHFPADA_00275 | -
ALATA_L: L-alanine transaminase | 2-Oxoglutarate + L-Alanine <=> L-Glutamate + Pyruvate | cytosol | 2.6.1.2 | ACHFPADA_00086 or ACHFPADA_00350 | -
ASPTA: Aspartate transaminase | 2-Oxoglutarate + L-Aspartate <=> L-Glutamate + Oxaloacetate | cytosol | 2.6.1.1 | ACHFPADA_00569 or ACHFPADA_03483 | -
ASPT: L-aspartase | L-Aspartate => Fumarate + Ammonium | cytosol | 4.3.1.1 | ACHFPADA_01851 | -
ASNS2: Asparagine synthetase | L-Aspartate + ATP + Ammonium => AMP + L-Asparagine + H+ + Diphosphate | cytosol | 6.3.1.1, 6.3.5.4 | - | -